# Carbapenem biosynthesis - Escherichia coli O18:K1:H7 IHE3034 (ExPEC)
KEGG pathway eih00332
Organism: Escherichia coli O18:K1:H7 IHE3034 (ExPEC) (Prokaryotes > Bacteria > Enterobacteria > Escherichia)
Derived from the reference map by orthology, which does not show that the pathway is active here.
Class: Metabolism > Biosynthesis of other secondary metabolites

Carbapenems are broad-spectrum beta-lactam antibiotics, which are often considered as the antibiotics of last resort. A naturally occurring carbapenem, thienamycin, was first discovered in Streptomyces cattleya. This diagram shows how a simple carbapenem, carbapenem-3-carboxylate, is synthesized from malonyl-CoA and pyrroline-5-carboxylate. For structurally complex carbapenems, such as thienamycin, olivanic acid, epi-thienamycin and carbapenems of the OA-6129 group, uncertainty remains about the mechanism and timing for the inversion of the C-5 carbapenam bridgehead, the desaturation of the C-2/C-3 bond and the attachment of the C-2 and C-6 side chains.

Reactions
  L-Glutamate => L-Glutamyl 5-phosphate. ATP + L-Glutamate <=> ADP + L-Glutamyl 5-phosphate (R00239, EC 2.7.2.11). Catalysed by glutamate 5-kinase: proB (ECOK1_0265).
  L-Glutamyl 5-phosphate => L-Glutamate 5-semialdehyde. L-Glutamate 5-semialdehyde + Orthophosphate + NADP+ <=> L-Glutamyl 5-phosphate + NADPH + H+ (R03313, EC 1.2.1.41). Catalysed by glutamate-5-semialdehyde dehydrogenase: proA (ECOK1_0266).
